One subsystem of ftinit_iMiceBrain_prerefined (BaloniLab/iMiceBrain), a genome-scale metabolic model of Mus musculus: 327 reactions and 65 genes (part 2 of 2).

163. FVSitx
   fluvastatin [cytoplasm] ⇌ fluvastatin [peroxisome]

164. Formation of deoxy-fluvastatin-dinor
   NAD+ + CoA + H2O + fluvastatin → H+ + NADH + Acetyl Coenzyme A + Hydrogen Peroxide + deoxy-fluvastatin-dinor  (peroxisome)
   Genes: Acox1 or Ehhadh or Hsd17b4 or Acaa1b

165. DEOXFVSitx
   deoxy-fluvastatin-dinor [cytoplasm] ⇌ deoxy-fluvastatin-dinor [peroxisome]

166. FVSCOAhc
   ATP + CoA + fluvastatin → AMP + Diphosphate + fluvastatin-CoA form  (cytoplasm)

167. FVSCOAitx
   fluvastatin-CoA form [cytoplasm] ⇌ fluvastatin-CoA form [peroxisome]

168. Beta oxidation (4 cycles) & CYP oxidation of fluvastatin-CoA to des-isoproylpropionic-acid-fluvastatin-CoA in hepatocytes
   4 NAD+ + 4 CoA + 2 Oxygen + NADPH + fluvastatin-CoA form → 4 H+ + 4 NADH + 4 Acetyl Coenzyme A + 2 Hydrogen Peroxide + 2 H2O + NADP+ + des-isoproylpropionic-acid-fluvastatin-CoA  (peroxisome)
   Genes: Acox1 or Ehhadh or Hsd17b4 or Acaa1b or Cyp2c66 or Cyp2c65

169. PROFVSCOAitx
   des-isoproylpropionic-acid-fluvastatin-CoA [peroxisome] ⇌ des-isoproylpropionic-acid-fluvastatin-CoA [cytoplasm]

170. Thioesterase/ hydrolase for release of des-isoproylpropionic-acid-fluvastatin in hepatocytes
   H2O + 2 S-Adenosyl-L-Methionine + des-isoproylpropionic-acid-fluvastatin-CoA → 2 H+ + 2 S-Adenosyl-L-Homocysteine + CoA + des-isoproylpropionic-acid-fluvastatin  (cytoplasm)

171. Exit of des-isoproylpropionic-acid-fluvastatin into hepatic vein
   des-isoproylpropionic-acid-fluvastatin [cytoplasm] ⇌ des-isoproylpropionic-acid-fluvastatin [extracellular]

172. FVSitr
   fluvastatin [cytoplasm] ⇌ fluvastatin [endoplasmic_reticulum]

173. Oxidation of fluvastatin to 5-hydroxy-fluvastatin in hepatocytes
   H+ + NADPH + Oxygen + fluvastatin → NADP+ + H2O + 5-hydroxy-fluvastatin  (endoplasmic_reticulum)
   Genes: Cyp2c66 or Cyp2c65 or Cyp3a25 or Cyp3a13 or Cyp3a16 or Cyp3a44 or Cyp3a11 or Cyp3a59 or Cyp3a57 or Cyp3a41b or Cyp2c38 or Cyp2c29 or Cyp2c39 or Cyp2d22

174. Glucuronidation of 5-hydroxy-fluvastatin
   Uridine-5'-Diphosphate-Glucuronate + 5-hydroxy-fluvastatin → H+ + Uridine Diphosphate + 5-hydroxy-fluvastatin-glucuronide  (endoplasmic_reticulum)

175. 5OHFVSGLUitr
   5-hydroxy-fluvastatin-glucuronide [cytoplasm] ⇌ 5-hydroxy-fluvastatin-glucuronide [endoplasmic_reticulum]

176. Oxidation of fluvastatin to 6-hydroxy-fluvastatin in hepatocytes
   H+ + NADPH + Oxygen + fluvastatin → NADP+ + H2O + 6-hydroxy-fluvastatin  (endoplasmic_reticulum)
   Genes: Cyp2c66 or Cyp2c65

177. 6OHFVSitr
   6-hydroxy-fluvastatin [cytoplasm] ⇌ 6-hydroxy-fluvastatin [endoplasmic_reticulum]

178. Oxidation of fluvastatin to N-desisopropyl-fluvastatin in hepatocytes
   3 S-Adenosyl-L-Homocysteine + 4 H+ + NADPH + Oxygen + fluvastatin → 3 S-Adenosyl-L-Methionine + NADP+ + Hydrogen Peroxide + N-desisopropyl-fluvastatin  (endoplasmic_reticulum)
   Genes: Cyp2c66 or Cyp2c65

179. DESFVSitr
   N-desisopropyl-fluvastatin [cytoplasm] ⇌ N-desisopropyl-fluvastatin [endoplasmic_reticulum]

180. Uptake of pitavastatin by enterocytes
   Bicarbonate [cytoplasm] + pitavastatin [extracellular] ⇌ Bicarbonate [extracellular] + pitavastatin [cytoplasm]
   Genes: Slco1a5 or Slco2b1

181. Uptake of pravastatin by enterocytes
   Bicarbonate [cytoplasm] + pravastatin [extracellular] ⇌ Bicarbonate [extracellular] + pravastatin [cytoplasm]
   Genes: Slco2b1

182. Uptake of simvastatin by hepatocytes
   Bicarbonate [cytoplasm] + simvastatin lactone form [extracellular] ⇌ Bicarbonate [extracellular] + simvastatin lactone form [cytoplasm]
   Genes: Slco2b1

183. Uptake of torasemide into enterocytes via antiport
   Bicarbonate [cytoplasm] + Torasemide [extracellular] ⇌ Bicarbonate [extracellular] + Torasemide [cytoplasm]

184. Uptake of torasemide into hepatocytes via OAT1
   2-Oxoglutarate [cytoplasm] + Sodium [extracellular] + Torasemide [extracellular] ⇌ Sodium [cytoplasm] + 2-Oxoglutarate [extracellular] + Torasemide [cytoplasm]
   Genes: Slc22a6

185. TMDitr
   Torasemide [cytoplasm] ⇌ Torasemide [endoplasmic_reticulum]

186. Tolyl methylhydroxylation of torasemide in hepatocytes
   H+ + NADPH + Oxygen + Torasemide → NADP+ + H2O + Torasemide-M1  (endoplasmic_reticulum)
   Genes: Cyp2c66 or Cyp2c65

187. Oxidation of torasemide-M1 to M5 in hepatocytes
   Oxygen + Torasemide-M1 → H+ + H2O + Torasemide-M5  (endoplasmic_reticulum)
   Genes: Cyp2c66 or Cyp2c65

188. TMDM5itr
   Torasemide-M5 [cytoplasm] ⇌ Torasemide-M5 [endoplasmic_reticulum]

189. Efflux of simvastatin by P-gp from the enterocytes into lumen
   H2O [cytoplasm] + ATP [cytoplasm] + simvastatin lactone form [cytoplasm] → ADP [cytoplasm] + H+ [cytoplasm] + Orthophosphate [cytoplasm] + simvastatin lactone form [extracellular]
   Genes: Abcb1b

190. Uptake of simvastatin by enterocytes
   simvastatin lactone form [extracellular] ⇌ simvastatin lactone form [cytoplasm]

191. Conversion of simvastatin pro-drug to active form
   H2O + simvastatin lactone form → H+ + simvastatin dihydroxy acid form  (cytoplasm)
   Genes: Pon3

192. Efflux of simvastatin dihydroxy acid form into bile
   H2O [cytoplasm] + ATP [cytoplasm] + simvastatin dihydroxy acid form [cytoplasm] → ADP [cytoplasm] + H+ [cytoplasm] + Orthophosphate [cytoplasm] + simvastatin dihydroxy acid form [extracellular]
   Genes: Abcb1b

193. SMVitr
   simvastatin lactone form [cytoplasm] ⇌ simvastatin lactone form [endoplasmic_reticulum]

194. Formation of 3,5-dihydrodoil simvastatin
   H+ + NADPH + Oxygen + simvastatin lactone form → NADP+ + H2O + 3',5'-dihydrodiol-simvastatin-lactone form  (endoplasmic_reticulum)
   Genes: Cyp3a25 or Cyp3a13 or Cyp3a16 or Cyp3a44 or Cyp3a11 or Cyp3a59 or Cyp3a57 or Cyp3a41b or Cyp3a41a or Cyp2c38 or Cyp2c29 or Cyp2c39 or Cyp2d22

195. 35DSMVitr
   3',5'-dihydrodiol-simvastatin-lactone form [endoplasmic_reticulum] ⇌ 3',5'-dihydrodiol-simvastatin-lactone form [cytoplasm]

196. Efflux of 3,5-dihydrodiol-simvastatin-lactone form into bile
   H2O [cytoplasm] + ATP [cytoplasm] + 3',5'-dihydrodiol-simvastatin-lactone form [cytoplasm] → ADP [cytoplasm] + H+ [cytoplasm] + Orthophosphate [cytoplasm] + 3',5'-dihydrodiol-simvastatin-lactone form [extracellular]

197. Oxidation of simvastatin to 6-beta-hydroxy simvastatin
   H+ + NADPH + Oxygen + simvastatin lactone form → NADP+ + H2O + 6'-beta-hydroxy simvastatin lactone  (endoplasmic_reticulum)
   Genes: Cyp3a25 or Cyp3a13 or Cyp3a16 or Cyp3a44 or Cyp3a11 or Cyp3a59 or Cyp3a57 or Cyp3a41b or Cyp3a41a or Cyp2c38 or Cyp2c29 or Cyp2c39 or Cyp2d22

198. Acid catalyzed rearrangement of 6-beta-hydroxy-simvastatin to 3-hydroxy simvastatin
   6'-beta-hydroxy simvastatin lactone → 3'-hydroxy-simvastatin-lactone form  (endoplasmic_reticulum)
   Genes: Cyp3a25 or Cyp3a13 or Cyp3a16 or Cyp3a44 or Cyp3a11 or Cyp3a59 or Cyp3a57 or Cyp3a41b or Cyp3a41a or Cyp2c38 or Cyp2c29 or Cyp2c39 or Cyp2d22

199. 3HSMVitr
   3'-hydroxy-simvastatin-lactone form [endoplasmic_reticulum] ⇌ 3'-hydroxy-simvastatin-lactone form [cytoplasm]

200. Conversion of 3-hydroxy simvastatin lactone to acid form
   H2O + 3'-hydroxy-simvastatin-lactone form → H+ + 3'-hydroxy-simvastatin-acid form  (cytoplasm)
   Genes: Pon3

201. Efflux of 3-hydroxy-simvastatin-acid form into bile
   H2O [cytoplasm] + ATP [cytoplasm] + 3'-hydroxy-simvastatin-acid form [cytoplasm] → ADP [cytoplasm] + H+ [cytoplasm] + Orthophosphate [cytoplasm] + 3'-hydroxy-simvastatin-acid form [extracellular]

202. 6HSMVitr
   6'-beta-hydroxy simvastatin lactone [endoplasmic_reticulum] ⇌ 6'-beta-hydroxy simvastatin lactone [cytoplasm]

203. Conversion of 6-beta-hydroxy simvastatin lactone to acid form
   H2O + 6'-beta-hydroxy simvastatin lactone → H+ + 6'-beta-hydroxy simvastatin acid  (cytoplasm)
   Genes: Pon3

204. Efflux of 6-beta-hydroxy simvastatin acid into bile
   H2O [cytoplasm] + ATP [cytoplasm] + 6'-beta-hydroxy simvastatin acid [cytoplasm] → ADP [cytoplasm] + H+ [cytoplasm] + Orthophosphate [cytoplasm] + 6'-beta-hydroxy simvastatin acid [extracellular]

205. Oxidation of simvastatin to 6-exomethylene lactone form
   H+ + NADPH + Oxygen + simvastatin lactone form → NADP+ + 2 H2O + 6'-exomethylene-simvastatin-lactone form  (endoplasmic_reticulum)
   Genes: Cyp3a25 or Cyp3a13 or Cyp3a16 or Cyp3a44 or Cyp3a11 or Cyp3a59 or Cyp3a57 or Cyp3a41b or Cyp3a41a or Cyp2c38 or Cyp2c29 or Cyp2c39 or Cyp2d22

206. Oxidation of 6-exomethylene simvastatin to 6-beta-hydroxy carboxy simvastatin lactone form
   NADPH + 2 Oxygen + 6'-exomethylene-simvastatin-lactone form → NADP+ + Hydrogen Peroxide + 6'-beta-carboxy-simvastatin-lactone form  (endoplasmic_reticulum)
   Genes: Cyp3a25 or Cyp3a13 or Cyp3a16 or Cyp3a44 or Cyp3a11 or Cyp3a59 or Cyp3a57 or Cyp3a41b or Cyp3a41a or Cyp2c38 or Cyp2c29 or Cyp2c39 or Cyp2d22

207. 6CSMVitr
   6'-beta-carboxy-simvastatin-lactone form [cytoplasm] ⇌ 6'-beta-carboxy-simvastatin-lactone form [endoplasmic_reticulum]

208. Oxidation of 6-exomethylene simvastatin to 6-beta-hydroxy methyl simvastatin
   H+ + NADPH + Oxygen + H2O + 6'-exomethylene-simvastatin-lactone form → NADP+ + Hydrogen Peroxide + 6'-beta-hydroxy-methyl-simvastatin-lactone form  (endoplasmic_reticulum)
   Genes: Cyp3a25 or Cyp3a13 or Cyp3a16 or Cyp3a44 or Cyp3a11 or Cyp3a59 or Cyp3a57 or Cyp3a41b or Cyp3a41a or Cyp2c38 or Cyp2c29 or Cyp2c39 or Cyp2d22

209. 6HMSMVitr
   6'-beta-hydroxy-methyl-simvastatin-lactone form [cytoplasm] ⇌ 6'-beta-hydroxy-methyl-simvastatin-lactone form [endoplasmic_reticulum]

210. Isomerization of pravastatin to 3-alpha-iso-pravastatin in hepatocytes
   pravastatin → 3-alpha-iso-pravastatin  (cytoplasm)

211. Isomerization of pravastatin to 6-epi-pravastatin in hepatocytes
   pravastatin → 6-epipravastatin  (cytoplasm)

212. Pravastatin efflux into lumen for excretion into feces
   H2O [cytoplasm] + ATP [cytoplasm] + pravastatin [cytoplasm] → ADP [cytoplasm] + H+ [cytoplasm] + Orthophosphate [cytoplasm] + pravastatin [extracellular]
   Genes: Abcc2 or Abcg2

213. PVSitr
   pravastatin [cytoplasm] ⇌ pravastatin [endoplasmic_reticulum]

214. Conversion of pravastatin to 3-alpha-5-beta-dihydroxy pravastatin in entercoytes
   H+ + 2 NADPH + 2 Oxygen + pravastatin → 2 NADP+ + 2 H2O + 3'-alpha,5'beta-dihydroxy-pravastatin / 3'-alpha5'beta6'beta-trihydroxy pravastatin  (endoplasmic_reticulum)
   Genes: Cyp3a25 or Cyp3a13 or Cyp3a16 or Cyp3a44 or Cyp3a11 or Cyp3a59 or Cyp3a57 or Cyp3a41b

215. Oxidation of pravastatin to 3-hydroxy pravastatin in hepatocytes
   H+ + NADPH + Oxygen + pravastatin → NADP+ + H2O + 3'-S-hydroxy-pravastatin  (endoplasmic_reticulum)
   Genes: Cyp3a25 or Cyp3a13 or Cyp3a16 or Cyp3a44 or Cyp3a11 or Cyp3a59 or Cyp3a57 or Cyp3a41b or Cyp4f13 or Cyp4f18

216. Oxidation of pravastatin to desacyl pravastatin in hepatocytes
   5 S-Adenosyl-L-Homocysteine + 6 H+ + NADPH + pravastatin → 5 S-Adenosyl-L-Methionine + NADP+ + 2 H2O + desacyl dehydro-pravastatin  (endoplasmic_reticulum)
   Genes: Cyp3a25 or Cyp3a13 or Cyp3a16 or Cyp3a44 or Cyp3a11 or Cyp3a59 or Cyp3a57 or Cyp3a41b

217. DSPVSitr
   desacyl dehydro-pravastatin [endoplasmic_reticulum] ⇌ desacyl dehydro-pravastatin [cytoplasm]

218. Efflux of desacyl dehydro-pravastatin into bile
   H2O [cytoplasm] + ATP [cytoplasm] + desacyl dehydro-pravastatin [cytoplasm] → ADP [cytoplasm] + H+ [cytoplasm] + Orthophosphate [cytoplasm] + desacyl dehydro-pravastatin [extracellular]
   Genes: Abcc2 or Abcg2 or Abcb11

219. Formation of triol metabolite of pravastatin in hepatocytes
   2 H+ + 2 NADPH + 2 Oxygen + pravastatin → 2 NADP+ + Hydrogen Peroxide + triol metabolite of pravastatin  (endoplasmic_reticulum)
   Genes: Cyp3a25 or Cyp3a13 or Cyp3a16 or Cyp3a44 or Cyp3a11 or Cyp3a59 or Cyp3a57 or Cyp3a41b

220. Oxidation of triol metabolite to 3-keto-5,6,-dihydroxy-pravastatin in hepatocytes
   H+ + NADPH + Oxygen + triol metabolite of pravastatin → NADP+ + 2 H2O + 3-keto-5,6,-dihydroxy-pravastatin  (endoplasmic_reticulum)
   Genes: Cyp3a25 or Cyp3a13 or Cyp3a16 or Cyp3a44 or Cyp3a11 or Cyp3a59 or Cyp3a57 or Cyp3a41b

221. 56DHPVSitr
   3-keto-5,6,-dihydroxy-pravastatin [endoplasmic_reticulum] ⇌ 3-keto-5,6,-dihydroxy-pravastatin [cytoplasm]

222. Efflux of 3-keto-5,6,-dihydroxy-pravastatin into bile
   H2O [cytoplasm] + ATP [cytoplasm] + 3-keto-5,6,-dihydroxy-pravastatin [cytoplasm] → ADP [cytoplasm] + H+ [cytoplasm] + Orthophosphate [cytoplasm] + 3-keto-5,6,-dihydroxy-pravastatin [extracellular]
   Genes: Abcc2 or Abcg2 or Abcb11

223. TRIPVSitr
   triol metabolite of pravastatin [endoplasmic_reticulum] ⇌ triol metabolite of pravastatin [cytoplasm]

224. Efflux of triol metabolite of pravastatin into bile
   H2O [cytoplasm] + ATP [cytoplasm] + triol metabolite of pravastatin [cytoplasm] → ADP [cytoplasm] + H+ [cytoplasm] + Orthophosphate [cytoplasm] + triol metabolite of pravastatin [extracellular]
   Genes: Abcc2 or Abcg2 or Abcb11

225. Efflux of pitavastatin by BCRP from the enterocytes into lumen
   H2O [cytoplasm] + ATP [cytoplasm] + pitavastatin [cytoplasm] → ADP [cytoplasm] + H+ [cytoplasm] + Orthophosphate [cytoplasm] + pitavastatin [extracellular]
   Genes: Abcg2

226. PTVSTitr
   pitavastatin [cytoplasm] ⇌ pitavastatin [endoplasmic_reticulum]

227. Glucuronidation of pitavastatin in hepatocytes
   2 Uridine-5'-Diphosphate-Glucuronate + pitavastatin → 2 Uridine Diphosphate + pitavastatin-glucuronide  (endoplasmic_reticulum)
   Genes: Ugt1a1 or Ugt1a2 or Ugt2b35 or Ugt2b36 or Ugt1a5 or Ugt1a6a or Ugt1a7c or Ugt1a6b

228. Spontaneous conversion of glucuronide to lactone form of pitavastatin in hepatocytes
   pitavastatin-glucuronide → 2 D-Glucuronate + pitavastatin-lactone  (endoplasmic_reticulum)

229. Hydrolysis of latone to free acid form of pitavastatin in hepatocytes
   2 H2O + pitavastatin-lactone → 2 H+ + pitavastatin  (endoplasmic_reticulum)
   Genes: Pon3

230. Oxidation of pitavastatin to pitavastatin-M13 in hepatocytes
   H+ + NADPH + 2 Oxygen + pitavastatin → NADP+ + Hydrogen Peroxide + pitavastatin-M13  (endoplasmic_reticulum)
   Genes: Cyp2c66 or Cyp2c65 or Cyp2c38 or Cyp2c29 or Cyp2c39

231. PTVSTM13itr
   pitavastatin-M13 [endoplasmic_reticulum] ⇌ pitavastatin-M13 [cytoplasm]

232. PTVSTM13te
   pitavastatin-M13 [cytoplasm] ⇌ pitavastatin-M13 [extracellular]

233. Oxidation of pitavastatin to pitavastatin-M3 in hepatocytes
   Oxygen + pitavastatin → 2 H2O + pitavastatin-M3  (endoplasmic_reticulum)
   Genes: Cyp3a25 or Cyp3a13 or Cyp3a16 or Cyp3a44 or Cyp3a11 or Cyp3a59 or Cyp3a57 or Cyp3a41b

234. PTVSTM3itr
   pitavastatin-M3 [cytoplasm] ⇌ pitavastatin-M3 [endoplasmic_reticulum]

235. RSVitr
   rosuvastatin [cytoplasm] ⇌ rosuvastatin [endoplasmic_reticulum]

236. Demethylation of rosuvastatin in hepatocytes
   2 S-Adenosyl-L-Homocysteine + H+ + NADPH + Oxygen + rosuvastatin → 2 S-Adenosyl-L-Methionine + NADP+ + Hydrogen Peroxide + N-desmethyl-rosuvastatin  (endoplasmic_reticulum)
   Genes: Cyp2c66 or Cyp2c65 or Cyp2c29

237. NDERSVitr
   N-desmethyl-rosuvastatin [cytoplasm] ⇌ N-desmethyl-rosuvastatin [endoplasmic_reticulum]

238. Glucuronidation of rosuvastatin in hepatocytes
   2 Uridine-5'-Diphosphate-Glucuronate + rosuvastatin → 2 Uridine Diphosphate + rosuvastatin-glucuronide  (endoplasmic_reticulum)

239. Spontaneous conversion to rosuvastatin-5S-lactone in hepatocytes
   rosuvastatin-glucuronide → 2 D-Glucuronate + rosuvastatin-5S-lactone  (endoplasmic_reticulum)

240. RSVLACitr
   rosuvastatin-5S-lactone [cytoplasm] ⇌ rosuvastatin-5S-lactone [endoplasmic_reticulum]

241. 3OHACMPitr
   3-hydroxy-acetaminophen [cytoplasm] ⇌ 3-hydroxy-acetaminophen [endoplasmic_reticulum]

242. LSTN1GLUCitr
   Losartan-N1-glucuronide [cytoplasm] ⇌ Losartan-N1-glucuronide [endoplasmic_reticulum]

243. LSTNM1itr
   Losartan-M1 [cytoplasm] ⇌ Losartan-M1 [endoplasmic_reticulum]

244. LSTNM2itr
   Losartan-M2 [cytoplasm] ⇌ Losartan-M2 [endoplasmic_reticulum]

245. LSTNM5itr
   Losartan-M5 [cytoplasm] ⇌ Losartan-M5 [endoplasmic_reticulum]

246. NFDACitr
   acid metabolite of nifedipine [endoplasmic_reticulum] ⇌ acid metabolite of nifedipine [cytoplasm]

247. Exit of acid metabolite of nifedipine into portal vein
   acid metabolite of nifedipine [cytoplasm] ⇌ acid metabolite of nifedipine [extracellular]

248. Hydrogen peroxide transport, endoplasmic reticulum
   Hydrogen Peroxide [cytoplasm] ⇌ Hydrogen Peroxide [endoplasmic_reticulum]

249. Oxidation of tacrolimus in hepatocytes
   H+ + NADPH + Oxygen + Tacrolimus → NADP+ + H2O + 12-HT or M-VI, 12-hydroxy tacrolimus  (endoplasmic_reticulum)
   Genes: Cyp3a25 or Cyp3a13 or Cyp3a16 or Cyp3a44 or Cyp3a11 or Cyp3a59 or Cyp3a57 or Cyp3a41b or Cyp3a41a

250. 12HTACRitr
   12-HT or M-VI, 12-hydroxy tacrolimus [endoplasmic_reticulum] ⇌ 12-HT or M-VI, 12-hydroxy tacrolimus [cytoplasm]

251. Efflux of 12-hydroxy tacrolimus into intestinal lumen by ABC transporter
   H2O [cytoplasm] + ATP [cytoplasm] + 12-HT or M-VI, 12-hydroxy tacrolimus [cytoplasm] → ADP [cytoplasm] + H+ [cytoplasm] + Orthophosphate [cytoplasm] + 12-HT or M-VI, 12-hydroxy tacrolimus [extracellular]

252. Oxidation of 4-OH-midazolam to 1,4-Dihydroxy-midazolam in hepatocytes
   H+ + NADPH + Oxygen + 4-OH-midazolam → NADP+ + H2O + 1,4-Dihydroxy-midazolam  (endoplasmic_reticulum)
   Genes: Cyp3a25 or Cyp3a13 or Cyp3a16 or Cyp3a44 or Cyp3a11 or Cyp3a59 or Cyp3a57 or Cyp3a41b or Cyp3a41a

253. 14HMDZitr
   1,4-Dihydroxy-midazolam [endoplasmic_reticulum] ⇌ 1,4-Dihydroxy-midazolam [cytoplasm]

254. Efflux of 1,4-Dihydroxy-midazolam into hepatic vein
   1,4-Dihydroxy-midazolam [cytoplasm] ⇌ 1,4-Dihydroxy-midazolam [extracellular]

255. Oxidation of 1-OH-midazolam to 1,4-Dihydroxy-midazolam in hepatocytes
   H+ + NADPH + Oxygen + 1'-OH-midazolam → NADP+ + H2O + 1,4-Dihydroxy-midazolam  (endoplasmic_reticulum)
   Genes: Cyp3a25 or Cyp3a13 or Cyp3a16 or Cyp3a44 or Cyp3a11 or Cyp3a59 or Cyp3a57 or Cyp3a41b or Cyp3a41a

256. Glucuronidation of 1-OH-midazolam in enterocytes
   Uridine-5'-Diphosphate-Glucuronate + 1'-OH-midazolam → H+ + Uridine Diphosphate + 1'-OH-midazolam-glucuronide  (endoplasmic_reticulum)
   Genes: Ugt1a5 or Ugt2b38 or Ugt2b34 or Ugt2b37 or Ugt2b5 or Ugt2b36 or Ugt2b35 or Ugt2b1

257. Oxidation of midazolam to 1-OH-midazolam in hepatocytes
   H+ + NADPH + Oxygen + Midazolam → NADP+ + H2O + 1'-OH-midazolam  (endoplasmic_reticulum)
   Genes: Cyp3a25 or Cyp3a13 or Cyp3a16 or Cyp3a44 or Cyp3a11 or Cyp3a59 or Cyp3a57 or Cyp3a41b or Cyp3a41a

258. Conversion of 3-hydroxy-lovastatin lactone to acid form
   H2O + 3''-hydroxy-lovastatin lactone form → H+ + 3''-hydroxy-lovastatin acid form  (cytoplasm)
   Genes: Pon3

259. Release of 3-hydroxy-lovastatin acid form into bile
   H2O [cytoplasm] + ATP [cytoplasm] + 3''-hydroxy-lovastatin acid form [cytoplasm] → ADP [cytoplasm] + H+ [cytoplasm] + Orthophosphate [cytoplasm] + 3''-hydroxy-lovastatin acid form [extracellular]

260. Oxidation of acetaminophen to 3-OH-acetaminophen in hepatocytes
   H+ + NADPH + Oxygen + acetaminophen/paracetamol → NADP+ + H2O + 3-hydroxy-acetaminophen  (endoplasmic_reticulum)
   Genes: Cyp2a4 or Cyp2a5 or Cyp2e1

261. Efflux of 4-OH-midazolam-glucuronide into hepatic vein
   4-OH-midazolam-glucuronide [cytoplasm] ⇌ 4-OH-midazolam-glucuronide [extracellular]

262. Glucuronidation of 4-OH-midazolam in enterocytes
   Uridine-5'-Diphosphate-Glucuronate + 4-OH-midazolam → H+ + Uridine Diphosphate + 4-OH-midazolam-glucuronide  (endoplasmic_reticulum)
   Genes: Ugt1a5 or Ugt2b38 or Ugt2b34 or Ugt2b37 or Ugt2b5 or Ugt2b36 or Ugt2b35 or Ugt2b1

263. 4HMDGLUCitr
   4-OH-midazolam-glucuronide [endoplasmic_reticulum] ⇌ 4-OH-midazolam-glucuronide [cytoplasm]

264. Oxidation of midazolam to 4-OH-midazolam in hepatocytes
   H+ + NADPH + Oxygen + Midazolam → NADP+ + H2O + 4-OH-midazolam  (endoplasmic_reticulum)
   Genes: Cyp3a25 or Cyp3a13 or Cyp3a16 or Cyp3a44 or Cyp3a11 or Cyp3a59 or Cyp3a57 or Cyp3a41b or Cyp3a41a

265. Conversion of lactone form of 6-beta-hydroxy-lovastatin to acid form
   H2O + 6'-beta-hydroxy-lovastatin lactone form → H+ + 6'-beta-hydroxy-lovastatin-acid form  (cytoplasm)
   Genes: Pon3

266. Acid catalyzed rearrangement of 6-beta-hydroxy-lovastatin-acid form
   6'-beta-hydroxy-lovastatin-acid form → 3'-hydroxy-iso-delta-4',5'-hydroxy acid form of lovastatin  (cytoplasm)

267. Release of 3-hydroxy-iso-delta-4,5-hydroxy acid form of lovastatin into bile
   H2O [cytoplasm] + ATP [cytoplasm] + 3'-hydroxy-iso-delta-4',5'-hydroxy acid form of lovastatin [cytoplasm] → ADP [cytoplasm] + H+ [cytoplasm] + Orthophosphate [cytoplasm] + 3'-hydroxy-iso-delta-4',5'-hydroxy acid form of lovastatin [extracellular]
   Genes: Abcb1b

268. 6HLVSTACIDitr
   6'-beta-hydroxy-lovastatin-acid form [endoplasmic_reticulum] ⇌ 6'-beta-hydroxy-lovastatin-acid form [cytoplasm]

269. Conversion of lactone form of 6-exomethylene-lovastatin to acid form
   H2O + 6'-exomethylene-lovastatin lactone form → H+ + 6'-exomethylene-lovastatin-acid form  (cytoplasm)
   Genes: Pon3

270. Release of 6-exomethylene-lovastatin-acid form into bile
   H2O [cytoplasm] + ATP [cytoplasm] + 6'-exomethylene-lovastatin-acid form [cytoplasm] → ADP [cytoplasm] + H+ [cytoplasm] + Orthophosphate [cytoplasm] + 6'-exomethylene-lovastatin-acid form [extracellular]
   Genes: Abcb1b

271. 6MELVACIDitr
   6'-exomethylene-lovastatin-acid form [endoplasmic_reticulum] ⇌ 6'-exomethylene-lovastatin-acid form [cytoplasm]

272. Efflux of acetaminophen by P-gp from the enterocytes into lumen
   H2O [cytoplasm] + ATP [cytoplasm] + acetaminophen/paracetamol [cytoplasm] → ADP [cytoplasm] + H+ [cytoplasm] + Orthophosphate [cytoplasm] + acetaminophen/paracetamol [extracellular]
   Genes: Abcb1b

273. Uptake of acetaminophen by the hepatocytes
   H2O [cytoplasm] + ATP [cytoplasm] + acetaminophen/paracetamol [extracellular] → ADP [cytoplasm] + H+ [cytoplasm] + Orthophosphate [cytoplasm] + acetaminophen/paracetamol [cytoplasm]
   Genes: Abcc3

274. Sulphation of acetaminophen in hepatocytes
   3'-Phosphoadenylyl Sulfate + acetaminophen/paracetamol → H+ + Adenosine 3,5-Bismonophosphate + sulphate-conjugate-acetaminophen  (cytoplasm)
   Genes: Sult1a1

275. Efflux of acetaminophen-sulphate into hepatic vein
   H2O [cytoplasm] + ATP [cytoplasm] + sulphate-conjugate-acetaminophen [cytoplasm] → ADP [cytoplasm] + H+ [cytoplasm] + Orthophosphate [cytoplasm] + sulphate-conjugate-acetaminophen [extracellular]
   Genes: Abcc3 or Abcc4

276. ACMPitr
   acetaminophen/paracetamol [cytoplasm] ⇌ acetaminophen/paracetamol [endoplasmic_reticulum]

277. Glucuronidation of acetaminophen in hepatocytes
   Uridine-5'-Diphosphate-Glucuronate + acetaminophen/paracetamol → H+ + Uridine Diphosphate + Acetaminophen glucuronide  (endoplasmic_reticulum)
   Genes: Ugt1a9 or Ugt1a10 or Ugt1a6a or Ugt1a7c or Ugt1a6b or Ugt1a1

278. ACMPGLUitr
   Acetaminophen glucuronide [endoplasmic_reticulum] ⇌ Acetaminophen glucuronide [cytoplasm]

279. Efflux of acetaminophen-glucuronide-conjugate from enterocytes into portal blood
   H2O [cytoplasm] + ATP [cytoplasm] + Acetaminophen glucuronide [cytoplasm] → ADP [cytoplasm] + H+ [cytoplasm] + Orthophosphate [cytoplasm] + Acetaminophen glucuronide [extracellular]
   Genes: Abcc3

280. Uptake of acetaminophen-glucuronide-conjugate by the hepatocytes
   H2O [cytoplasm] + ATP [cytoplasm] + Acetaminophen glucuronide [extracellular] → ADP [cytoplasm] + H+ [cytoplasm] + Orthophosphate [cytoplasm] + Acetaminophen glucuronide [cytoplasm]
   Genes: Abcc3

281. Efflux of acetaminophen-glutathione-conjugate from enterocytes into portal blood
   H2O [cytoplasm] + ATP [cytoplasm] + acetaminophen-glutathione-conjugate [cytoplasm] → ADP [cytoplasm] + H+ [cytoplasm] + Orthophosphate [cytoplasm] + acetaminophen-glutathione-conjugate [extracellular]
   Genes: Abcc3

282. Uptake of acetaminophen-glutathione-conjugate by the hepatocytes
   H2O [cytoplasm] + ATP [cytoplasm] + acetaminophen-glutathione-conjugate [extracellular] → ADP [cytoplasm] + H+ [cytoplasm] + Orthophosphate [cytoplasm] + acetaminophen-glutathione-conjugate [cytoplasm]
   Genes: Abcc3

283. Alternative pathway for formation of AM19 from AM1 in hepatocytes
   H+ + NADPH + Oxygen + AM1 (cyclosporine) → NADP+ + H2O + AM19 (cyclosporine)  (endoplasmic_reticulum)
   Genes: Cyp3a25 or Cyp3a13 or Cyp3a16 or Cyp3a44 or Cyp3a11 or Cyp3a59 or Cyp3a57 or Cyp3a41b or Cyp3a41a

284. AM19CSitr
   AM19 (cyclosporine) [endoplasmic_reticulum] ⇌ AM19 (cyclosporine) [cytoplasm]

285. Efflux of AM19-cyclosporine into bile
   H2O [cytoplasm] + ATP [cytoplasm] + AM19 (cyclosporine) [cytoplasm] → ADP [cytoplasm] + H+ [cytoplasm] + Orthophosphate [cytoplasm] + AM19 (cyclosporine) [extracellular]

286. Oxidation of AM9 to AM19 (cyclosporine) in hepatocytes
   H+ + NADPH + Oxygen + AM9 (cyclosporine) → NADP+ + H2O + AM19 (cyclosporine)  (endoplasmic_reticulum)

287. Oxidation of cyclosporine to AM1 in hepatocytes
   H+ + NADPH + Oxygen + cyclosporine → NADP+ + H2O + AM1 (cyclosporine)  (endoplasmic_reticulum)
   Genes: Cyp3a25 or Cyp3a13 or Cyp3a16 or Cyp3a44 or Cyp3a11 or Cyp3a59 or Cyp3a57 or Cyp3a41b or Cyp3a41a

288. Oxidation of cyclosporine to AM9 in hepatocytes
   H+ + NADPH + Oxygen + cyclosporine → NADP+ + H2O + AM9 (cyclosporine)  (endoplasmic_reticulum)
   Genes: Cyp3a25 or Cyp3a13 or Cyp3a16 or Cyp3a44 or Cyp3a11 or Cyp3a59 or Cyp3a57 or Cyp3a41b or Cyp3a41a

289. Uptake of cyclosporine by the enterocytes
   cyclosporine [extracellular] ⇌ cyclosporine [cytoplasm]

290. Efflux of cyclosporine by P-gp from the enterocytes into lumen
   H2O [cytoplasm] + ATP [cytoplasm] + cyclosporine [cytoplasm] → ADP [cytoplasm] + H+ [cytoplasm] + Orthophosphate [cytoplasm] + cyclosporine [extracellular]
   Genes: Abcb1b

291. CSAitr
   cyclosporine [cytoplasm] ⇌ cyclosporine [endoplasmic_reticulum]

292. Oxidation of losartan to active metabolite EXP3174 (M6) in hepatocytes
   Oxygen + Losartan → H+ + H2O + Losartan-E3174/ losartan-M6  (endoplasmic_reticulum)
   Genes: Cyp2c66 or Cyp2c65 or Cyp3a25 or Cyp3a13 or Cyp3a16 or Cyp3a44 or Cyp3a11 or Cyp3a59 or Cyp3a57 or Cyp3a41b

293. LST4EXPitr
   Losartan-E3174/ losartan-M6 [endoplasmic_reticulum] ⇌ Losartan-E3174/ losartan-M6 [cytoplasm]

294. Uptake of Losartan-E3174 into hepatocytes
   Chloride [cytoplasm] + Losartan-E3174/ losartan-M6 [extracellular] ⇌ Chloride [extracellular] + Losartan-E3174/ losartan-M6 [cytoplasm]

295. Uptake of losartan via antiport into enterocytes
   Chloride [cytoplasm] + Losartan [extracellular] ⇌ Chloride [extracellular] + Losartan [cytoplasm]

296. Efflux of Torasemide-M5 into hepatic vein
   Chloride [extracellular] + Torasemide-M5 [cytoplasm] ⇌ Chloride [cytoplasm] + Torasemide-M5 [extracellular]

297. Efflux of losartan by P-gp from the enterocytes into lumen
   H2O [cytoplasm] + ATP [cytoplasm] + Losartan [cytoplasm] → ADP [cytoplasm] + H+ [cytoplasm] + Orthophosphate [cytoplasm] + Losartan [extracellular]
   Genes: Abcb1b

298. LSTNitr
   Losartan [cytoplasm] ⇌ Losartan [endoplasmic_reticulum]

299. Formation of losartan-N1-glucuronide in hepatocytes
   Uridine-5'-Diphosphate-Glucuronate + Losartan → Uridine Diphosphate + Losartan-N1-glucuronide  (endoplasmic_reticulum)
   Genes: Ugt1a9 or Ugt1a10

300. Oxidation of losartan to Losartan-M1 in hepatocytes
   H+ + NADPH + Oxygen + Losartan → NADP+ + H2O + Losartan-M1  (endoplasmic_reticulum)
   Genes: Cyp2c66 or Cyp2c65 or Cyp3a25 or Cyp3a13 or Cyp3a16 or Cyp3a44 or Cyp3a11 or Cyp3a59 or Cyp3a57 or Cyp3a41b

301. Oxidation of losartan to Losartan-M2 in hepatocytes
   H+ + NADPH + Oxygen + Losartan → NADP+ + H2O + Losartan-M2  (endoplasmic_reticulum)
   Genes: Cyp2c66 or Cyp2c65 or Cyp3a25 or Cyp3a13 or Cyp3a16 or Cyp3a44 or Cyp3a11 or Cyp3a59 or Cyp3a57 or Cyp3a41b

302. Oxidation of losartan to Losartan-M5 in hepatocytes
   H+ + NADPH + Oxygen + Losartan → NADP+ + H2O + Losartan-M5  (endoplasmic_reticulum)
   Genes: Cyp2c66 or Cyp2c65 or Cyp3a25 or Cyp3a13 or Cyp3a16 or Cyp3a44 or Cyp3a11 or Cyp3a59 or Cyp3a57 or Cyp3a41b

303. Glucuronidation of losartan to losartan-M7/Losartan-N2-glucuronide in hepatocytes
   Uridine-5'-Diphosphate-Glucuronate + Losartan → Uridine Diphosphate + Losartan-N2-glucuronide / Losartan-M7  (endoplasmic_reticulum)
   Genes: Ugt1a1 or Ugt1a2 or Ugt1a5 or Ugt1a9 or Ugt1a10 or Ugt2b35 or Ugt2b36 or Ugt2b1

304. Conversion of pro-durg lovastatin to active hydroxyacid form in hepatocytes
   H2O + lovastatin lactone form → H+ + lovastatin-hydroxyacid form  (cytoplasm)
   Genes: Pon3

305. Efflux of lovastatin acid by P-gp from the enterocytes into lumen
   H2O [cytoplasm] + ATP [cytoplasm] + lovastatin-hydroxyacid form [cytoplasm] → ADP [cytoplasm] + H+ [cytoplasm] + Orthophosphate [cytoplasm] + lovastatin-hydroxyacid form [extracellular]
   Genes: Abcb1b

306. LVSTACIDitr
   lovastatin-hydroxyacid form [cytoplasm] ⇌ lovastatin-hydroxyacid form [endoplasmic_reticulum]

307. Hydroxylation of lovastatin-hydroxyacid form to 6-beta-hydroxy-lovastatin-acid form
   H+ + NADPH + Oxygen + lovastatin-hydroxyacid form → NADP+ + H2O + 6'-beta-hydroxy-lovastatin-acid form  (endoplasmic_reticulum)
   Genes: Cyp3a25 or Cyp3a13 or Cyp3a16 or Cyp3a44 or Cyp3a11 or Cyp3a59 or Cyp3a57 or Cyp3a41b or Cyp3a41a or Cyp2c38 or Cyp2c29 or Cyp2c39

308. Hydroxylation of lovastatin-hydroxyacid form to 6-beta-hydroxy-lovastatin-acid form
   H+ + NADPH + Oxygen + lovastatin-hydroxyacid form → NADP+ + 2 H2O + 6'-exomethylene-lovastatin-acid form  (endoplasmic_reticulum)
   Genes: Cyp3a25 or Cyp3a13 or Cyp3a16 or Cyp3a44 or Cyp3a11 or Cyp3a59 or Cyp3a57 or Cyp3a41b or Cyp3a41a or Cyp2c38 or Cyp2c29 or Cyp2c39

309. Oxidation of lovastatin to 3-hydroxy-lovastatin in hepatocytes
   H+ + NADPH + Oxygen + lovastatin lactone form → NADP+ + H2O + 3''-hydroxy-lovastatin lactone form  (endoplasmic_reticulum)
   Genes: Cyp3a25 or Cyp3a13 or Cyp3a16 or Cyp3a44 or Cyp3a11 or Cyp3a59 or Cyp3a57 or Cyp3a41b or Cyp3a41a or Cyp2c38 or Cyp2c29 or Cyp2c39

310. 3HLVSTitr
   3''-hydroxy-lovastatin lactone form [endoplasmic_reticulum] ⇌ 3''-hydroxy-lovastatin lactone form [cytoplasm]

311. Oxidation of lovastatin to 6-beta-hydroxy-lovastatin in hepatocytes
   H+ + NADPH + Oxygen + lovastatin lactone form → NADP+ + H2O + 6'-beta-hydroxy-lovastatin lactone form  (endoplasmic_reticulum)
   Genes: Cyp3a25 or Cyp3a13 or Cyp3a16 or Cyp3a44 or Cyp3a11 or Cyp3a59 or Cyp3a57 or Cyp3a41b or Cyp3a41a or Cyp2c38 or Cyp2c29 or Cyp2c39

312. 6HLVSTitr
   6'-beta-hydroxy-lovastatin lactone form [endoplasmic_reticulum] ⇌ 6'-beta-hydroxy-lovastatin lactone form [cytoplasm]

313. Oxidation of lovastatin to 6-exomethylene-lovastatin in hepatocytes
   H+ + NADPH + Oxygen + lovastatin lactone form → NADP+ + 2 H2O + 6'-exomethylene-lovastatin lactone form  (endoplasmic_reticulum)
   Genes: Cyp3a25 or Cyp3a13 or Cyp3a16 or Cyp3a44 or Cyp3a11 or Cyp3a59 or Cyp3a57 or Cyp3a41b or Cyp3a41a or Cyp2c38 or Cyp2c29 or Cyp2c39

314. 6MELVSTitr
   6'-exomethylene-lovastatin lactone form [endoplasmic_reticulum] ⇌ 6'-exomethylene-lovastatin lactone form [cytoplasm]

315. Efflux of lovastatin lactone by P-gp from the enterocytes into lumen
   H2O [cytoplasm] + ATP [cytoplasm] + lovastatin lactone form [cytoplasm] → ADP [cytoplasm] + H+ [cytoplasm] + Orthophosphate [cytoplasm] + lovastatin lactone form [extracellular]
   Genes: Abcb1b

316. Uptake of lovastatin by enterocytes
   lovastatin lactone form [extracellular] ⇌ lovastatin lactone form [cytoplasm]

317. LVSTitr
   lovastatin lactone form [cytoplasm] ⇌ lovastatin lactone form [endoplasmic_reticulum]

318. Uptake of midazolam by enterocytes
   Midazolam [extracellular] ⇌ Midazolam [cytoplasm]

319. Efflux of midazolam by P-gp from the enterocytes into lumen
   H2O [cytoplasm] + ATP [cytoplasm] + Midazolam [cytoplasm] → ADP [cytoplasm] + H+ [cytoplasm] + Orthophosphate [cytoplasm] + Midazolam [extracellular]
   Genes: Abcb1b

320. MDZitr
   Midazolam [cytoplasm] ⇌ Midazolam [endoplasmic_reticulum]

321. Efflux of acetaminophen-mercapturate-conjugate from enterocytes into portal blood
   H2O [cytoplasm] + ATP [cytoplasm] + acetaminophen-mercapturate-conjugate/N-acetyl-cysteine-acetaminophen [cytoplasm] → ADP [cytoplasm] + H+ [cytoplasm] + Orthophosphate [cytoplasm] + acetaminophen-mercapturate-conjugate/N-acetyl-cysteine-acetaminophen [extracellular]
   Genes: Abcc3

322. Uptake of acetaminophen-mercapturate-conjugate by the hepatocytes
   H2O [cytoplasm] + ATP [cytoplasm] + acetaminophen-mercapturate-conjugate/N-acetyl-cysteine-acetaminophen [extracellular] → ADP [cytoplasm] + H+ [cytoplasm] + Orthophosphate [cytoplasm] + acetaminophen-mercapturate-conjugate/N-acetyl-cysteine-acetaminophen [cytoplasm]
   Genes: Abcc3

323. Beta-glucuronidation of simvastatin-acyl-glucuronide to simvastatin dihydroxy acid form
   H2O + simvastatin-acyl-glucuronide → H+ + D-Glucuronate + simvastatin dihydroxy acid form  (endoplasmic_reticulum)
   Genes: Gusb

324. Glucuronidation of the open acid form of simvastatin
   Uridine-5'-Diphosphate-Glucuronate + simvastatin dihydroxy acid form → Uridine Diphosphate + simvastatin-acyl-glucuronide  (endoplasmic_reticulum)
   Genes: Ugt1a1 or Ugt1a2

325. Uptake of tacrolimus by enterocytes
   Tacrolimus [extracellular] ⇌ Tacrolimus [cytoplasm]

326. Efflux of tacrolimus into intestinal lumen by P-gp
   H2O [cytoplasm] + ATP [cytoplasm] + Tacrolimus [cytoplasm] → ADP [cytoplasm] + H+ [cytoplasm] + Orthophosphate [cytoplasm] + Tacrolimus [extracellular]
   Genes: Abcb1b

327. TACRitr
   Tacrolimus [cytoplasm] ⇌ Tacrolimus [endoplasmic_reticulum]

Subsystem: Drug metabolism